One subsystem of AGORA 1.03 Clostridium viride DSM 6836, a genome-scale metabolic model of Clostridium viride DSM 6836: 8 reactions and 12 genes.

- L-alanine + glyoxylate → Glycine + pyruvate in the cytosol. Alanine glyoxylate aminotransferase (irreversible) (EC 2.6.1.44), encoded by g.240353.CDS.1002 and unknown gene.
- L-alanine ⇌ D-alanine in the cytosol. Alanine Racemase (EC 5.1.1.1), encoded by g.240353.CDS.1058 or g.240353.CDS.1158.
- 2 D-alanine + ATP → ADP + D-Alanyl-D-alanine + H+ + phosphate in the cytosol. D-alanine--D-alanine ligase (EC 6.3.2.4), encoded by unknown gene.
- N(omega)-(L-Arginino)succinate ⇌ L-argininium(1+) + Fumarate in the cytosol. Argininosuccinate Lyase (EC 4.3.2.1), encoded by g.240353.CDS.2203.
- L-aspartate(1-) + ATP + L-citrulline ⇌ AMP + N(omega)-(L-Arginino)succinate + H+ + Diphosphate in the cytosol. argininosuccinate synthase, reversible, encoded by g.240353.CDS.2246.
- L-aspartate(1-) + ATP + Ammonium → AMP + L-asparagine + H+ + Diphosphate in the cytosol. asparagine synthetase (EC 6.3.1.1, 6.3.5.4), encoded by g.240353.CDS.328.
- L-asparagine + H2O → L-aspartate(1-) + Ammonium in the cytosol. L-Asparagine Amidohydrolase / Cyanoamino Acid Metabolism / Nitrogen Metabolism Ec:3.5.1.1 Ec:3.5.1.38, encoded by g.240353.CDS.151.
- 2-Oxoglutarate + L-aspartate(1-) ⇌ L-glutamate(1-) + Oxaloacetate in the cytosol. Aspartate Transaminase (EC 2.6.1.1), encoded by g.240353.CDS.1636 or g.240353.CDS.1272 or g.240353.CDS.940 or g.240353.CDS.507 or g.240353.CDS.1107.

Subsystem: Alanine and aspartate metabolism